bin15.fa_assembly.RAST.mdl (vicru93/Community-scale-metabolic-modelling-in-AD): D-Glutamine and D-glutamate metabolism
Organism: an organism or community that the file does not name
3 reactions and 4 genes.
The model file names no subsystems; reactions are grouped by the subsystem or pathway that their identifiers have in BiGG, VMH, KEGG or MetaCyc, so a group may be only a fragment of its pathway.

reaction | equation | compartment | EC | gene rule | PMID
glutamate racemase | L-Glutamate <=> D-Glutamate | cytosol | 5.1.1.3 | bin15.fa_assembly.RAST.CDS.654_mRNA and bin15.fa_assembly.RAST.CDS.654 | -
UDP-N-acetylmuramoyl-L-alanine:D-glutamate ligase(ADP-forming) | ATP + D-Glutamate + UDP-N-acetylmuramoyl-L-alanine => ADP + Phosphate + H+ + UDP-N-acetylmuramoyl-L-alanyl-D-glutamate | cytosol | 6.3.2.9 | bin15.fa_assembly.RAST.CDS.308_mRNA and bin15.fa_assembly.RAST.CDS.308 | -
UDP-N-acetylmuramate:L-alanine ligase (ADP-forming) | ATP + L-Alanine + UDP-MurNAc => ADP + Phosphate + H+ + UDP-N-acetylmuramoyl-L-alanine | cytosol | 6.3.2.8 | - | -